262_or_mb1_mdr_rdr_dp_mb2_lib_bz_fix (JorgeAEP/JorgeEspejel_MasterThesis): Methylglyoxal Metabolism
Organism: an organism or community that the file does not name
7 reactions and 16 genes.
The model file names no subsystems; reactions are grouped by the subsystem or pathway that their identifiers have in BiGG, VMH, KEGG or MetaCyc, so a group may be only a fragment of its pathway.

reaction | equation | compartment | EC | gene rule | PMID
Methylglyoxal synthase | Dihydroxyacetone phosphate → Methylglyoxal + Phosphate | cytosol | 4.2.3.3 | HEJEAJ_03282 (can also be spontaneous) | -
Aldose reductase (methylglyoxal) | H+ + Methylglyoxal + NADPH → Acetol cytosol + NADP+ | cytosol | 1.1.1.- | HEJEAJ_00446 or HEJEAJ_00651 or HEJEAJ_00950 or HEJEAJ_01521 or HEJEAJ_01548 or HEJEAJ_01599 or HEJEAJ_02672 or HEJEAJ_02758 or HEJEAJ_03077 | -
Glyoxalase III | H2O + Methylglyoxal → H+ + D-Lactate | cytosol | 4.2.1.130 | HEJEAJ_02761 | -
D-Lactaldehyde:NAD+ 1-oxidoreductase | H+ + Methylglyoxal + NADH → D-Lactaldehyde + NAD+ | cytosol | 1.1.1.78, 1.1.1.79 | HEJEAJ_02672 | -
Lacaldehyde reductase (R-propane-1,2-diol forming) | H+ + D-Lactaldehyde + NADH ⇌ (R)-Propane-1,2-diol + NAD+ | cytosol | 1.1.1.77 | HEJEAJ_02672 | -
Lactoylglutathione lyase | Reduced glutathione + Methylglyoxal → (R)-S-Lactoylglutathione | cytosol | 4.4.1.5 | HEJEAJ_00031 or HEJEAJ_02639 or HEJEAJ_02722 | -
Hydroxyacylglutathione hydrolase | H2O + (R)-S-Lactoylglutathione → Reduced glutathione + H+ + D-Lactate | cytosol | 3.1.2.6 | HEJEAJ_00031 or HEJEAJ_00976 or HEJEAJ_01085 | -

Genes: HEJEAJ_00446, HEJEAJ_00651, HEJEAJ_00950, HEJEAJ_01521, HEJEAJ_01548, HEJEAJ_01599, HEJEAJ_02672, HEJEAJ_02758, HEJEAJ_03077, HEJEAJ_00031, HEJEAJ_00976, HEJEAJ_01085, HEJEAJ_02761, HEJEAJ_02639, HEJEAJ_02722, HEJEAJ_03282